AAA023J06 (joshamilton/Hamilton_acI_2017): Peptidoglycan biosynthesis
Organism: an organism or community that the file does not name
4 reactions and 3 genes.
The model file names no subsystems; reactions are grouped by the subsystem or pathway that their identifiers have in BiGG, VMH, KEGG or MetaCyc, so a group may be only a fragment of its pathway.

1. Undecaprenyl-diphospho-N-acetylmuramoyl-(N-acetylglucosamine)-, EC 6.3.5.-
   Undecaprenyl-diphospho-N-acetylmuramoyl-(N-acetylglucosamine)-L-alanyl-gamma-D-glutamyl-L-lysyl-D-alanyl-D-alanine -> Undecaprenyl-diphospho-N-acetylmuramoyl-(N-acetylglucosamine)-L-alanyl-D-isoglutaminyl-L-lysyl-D-alanyl-D-alanine  (cytosol)
   Genes: AAA023J06_CDS_1152

2. Undecaprenyl-diphosphate phosphohydrolase, EC 3.6.1.27
   Bactoprenyl diphosphate -> Undecaprenylphosphate  (cytosol)
   Genes: AAA023J06_CDS_1429

3. UDPMurAc(oyl-L-Ala-D-gamma-Glu-L-Lys-D-Ala-D-Ala):undecaprenyl-, EC 2.7.8.13
   Undecaprenylphosphate + UDP-N-acetylmuramoyl-L-alanyl-D-glutamyl-6-carboxy-L-lysyl-D-alanyl- D-alanine <-> UMP + Undecaprenyl-diphospho-N-acetylmuramoyl-L-alanyl-D-glutamyl-meso-2-6-diaminopimeloyl-D-alanyl-D-alanine  (cytosol)
   Genes: AAA023J06_CDS_1076

4. UDPMurAc(oyl-L-Ala-D-gamma-Glu-L-Lys-D-Ala-D-Ala):undecaprenyl-, EC 2.7.8.13
   Undecaprenylphosphate + UDPMurAc(oyl-L-Ala-D-gamma-Glu-L-Lys-D-Ala-D-Ala) <-> UMP + MurAc(oyl-L-Ala-D-gamma-Glu-L-Lys-D-Ala-D-Ala)-diphospho- undecaprenol  (cytosol)
   Genes: AAA023J06_CDS_1076

Genes: AAA023J06_CDS_1152, AAA023J06_CDS_1429, AAA023J06_CDS_1076